One subsystem of 46867.0 (lanl/friendlyNets), a genome-scale metabolic model of Clostridium chauvoei: 35 reactions and 28 genes.
The model file names no subsystems; reactions are grouped by the subsystem or pathway that their identifiers have in BiGG, VMH, KEGG or MetaCyc, so a group may be only a fragment of its pathway.

1. ATP:cob(I)yrinic acid-a,c-diamide Cobeta-adenosyltransferase, EC 2.5.1.17
   Cob(I)yrinate diamide + ATP + H+ => Triphosphate + Adenosyl cobyrinate diamide  (cytosol)
   Genes: BTM20_RS09855 [WP_096145336.1] or BTM20_RS11050 [WP_172000987.1]

2. adenosylcobyric acid synthase (glutamine-hydrolysing), EC 6.3.5.10
   4 H2O + 4 ATP + 4 L-Glutamine + Adenosyl cobyrinate diamide => 4 ADP + 4 Phosphate + 4 L-Glutamate + 4 H+ + Adenosylcobyric acid  (cytosol)
   Genes: BTM20_RS09790 [WP_021876159.1]

3. L-Glutamate:tRNA(Glu) ligase (AMP-forming), EC 6.1.1.17, 6.1.1.24
   tRNA-Glu + ATP + L-Glutamate => L-Glutamyl-tRNA-Glu + PPi + AMP + H+  (cytosol)
   Genes: gltX [WP_021876201.1] or gltX [WP_021876201.1]

4. L-glutamate-semialdehyde: NADP+ oxidoreductase(L-glutamyl-tRNA(Glu)-forming), EC 1.2.1.70
   NADPH + H+ + L-Glutamyl-tRNA-Glu <=> NADP + L-Glutamate1-semialdehyde + tRNA-Glu  (cytosol)
   Genes: hemA [WP_021875101.1]

5. (S)-4-Amino-5-oxopentanoate 4,5-aminomutase, EC 5.4.3.8
   5-Aminolevulinate <=> L-Glutamate1-semialdehyde  (cytosol)
   Genes: hemL [WP_021875106.1]

6. adenosylcobyric acid:(R)-1-aminopropan-2-yl phosphate ligase, EC 6.3.1.10
   (R)-1-Aminopropan-2-yl phosphate + Adenosylcobyric acid + ATP => Adenosyl cobinamide phosphate + ADP + Phosphate + H+  (cytosol)
   Genes: cbiB [WP_021876165.1]

7. Adenosyl cobinamide phosphate guanyltransferase, EC 2.7.7.62
   GTP + Adenosyl cobinamide phosphate => Adenosylcobinamide-GDP + PPi + H+  (cytosol)
   Genes: BTM20_RS09850 [WP_079481501.1]

8. Adenosylcobalamin 5'-phosphate synthase, EC 2.7.8.26
   alpha-Ribazole + Adenosylcobinamide-GDP <=> Calomide + H+ + GMP  (cytosol)
   Genes: BTM20_RS09845 [WP_079481500.1]

9. adenosylcobyric acid:(R)-1-aminopropan-2-ol ligase (ADP-forming), EC 6.3.1.10
   1-Aminopropan-2-ol + ATP + Adenosylcobyric acid => ADP + Phosphate + H+ + Adenosyl cobinamide  (cytosol)
   Genes: cbiB [WP_021876165.1]

10. Adenosyl cobinamide kinase, EC 2.7.1.156
   Adenosyl cobinamide + ATP => ADP + H+ + Adenosyl cobinamide phosphate  (cytosol)
   Genes: BTM20_RS09850 [WP_079481501.1]

11. rxn04413, EC 2.7.1.156
   GTP + Adenosyl cobinamide => GDP + H+ + Adenosyl cobinamide phosphate  (cytosol)
   Genes: BTM20_RS09850 [WP_079481501.1]

12. 5-aminolevulinate hydro-lyase (adding 5-aminolevulinate and cyclizing; porphobilinogen-forming), EC 4.2.1.24
   2 5-Aminolevulinate => 2 H2O + H+ + Porphobilinogen  (cytosol)
   Genes: hemB [WP_021875105.1]

13. porphobilinogen:(4-[2-carboxyethyl]-3-[carboxymethyl]pyrrol-2-yl)methyltransferase (hydrolysing), EC 2.5.1.61, 4.3.1.8
   4 Porphobilinogen + H2O => Hydroxymethylbilane + 4 NH3  (cytosol)
   Genes: hemC [WP_021875103.1]

14. Hydroxymethylbilane hydro-lyase(cyclizing), EC 4.2.1.75
   Hydroxymethylbilane <=> UroporphyrinogenIII + H2O  (cytosol)
   Genes: cobA [WP_021875104.1]

15. S-Adenosyl-L-methionine:uroporphyrin-III C-methyltransferase, EC 1.3.1.76
   Precorrin 2 + NAD <=> Sirohydrochlorin + NADH + 2 H+  (cytosol)
   Genes: BTM20_RS04480 [WP_079481192.1]

16. sirohydrochlorin cobalt-lyase, EC 4.99.1.3
   Co2+ + Sirohydrochlorin <=> Cobalt-precorrin 2 + 2 H+  (cytosol)
   Genes: BTM20_RS06085 [WP_021875423.1]

17. S-adenosyl-L-methionine:cobalt-factor-II C20-methyltransferase, EC 2.1.1.151
   S-Adenosyl-L-methionine + Cobalt-precorrin 2 <=> Cobalt-factor III + S-Adenosyl-homocysteine + H+  (cytosol)
   Genes: BTM20_RS06115 [WP_021875429.1]

18. cobalt-precorrin-4 methyltransferase, EC 2.1.1.133
   S-Adenosyl-L-methionine + Cobalt-precorrin 4 <=> S-Adenosyl-homocysteine + Cobalt-precorrin 5 + H+  (cytosol)
   Genes: cobM [WP_021875430.1]

19. S-adenosyl-L-methionine:cobalt-precorrin-5B (C1)-methyltransferase, EC 2.1.1.195
   S-Adenosyl-L-methionine + Cobalt-precorrin 5B <=> Cobalt-precorrin 6 + S-Adenosyl-homocysteine + H+  (cytosol)
   Genes: cbiD [WP_021875426.1]

20. precorrin-3B C17-methyltransferase, EC 2.1.1.131
   Cobalt-precorrin 3 + S-Adenosyl-L-methionine <=> S-Adenosyl-homocysteine + Cobalt-precorrin 4  (cytosol)
   Genes: cobJ [WP_021875432.1]

21. rxn07588, EC 2.1.1.-, 2.1.1.132
   Cobalt-precorrin 6B + S-Adenosyl-L-methionine <=> S-Adenosyl-homocysteine + H+ + Cobalt-precorrin 7  (cytosol)
   Genes: cbiT [WP_021875428.1]

22. S-adenosyl-L-methionine:cobalt-precorrin-7 C5-methyltransferase, EC 2.1.1.289
   S-Adenosyl-L-methionine + Cobalt-precorrin 7 <=> S-Adenosyl-homocysteine + H+ + Cobalt-precorrin 8  (cytosol)
   Genes: cbiE [WP_021875427.1]

23. precorrin-8X methylmutase, EC 5.4.1.2, 5.4.99.60
   Cobalt-precorrin 8 + 2 H+ <=> Cobyrinate  (cytosol)
   Genes: BTM20_RS06095 [WP_021875425.1]

24. cobyrinate:L-glutamine amido-ligase (ADP-forming), EC 6.3.5.11
   2 H2O + 2 ATP + 2 L-Glutamine + Cobyrinate => Cob(II)yrinate diamide + 2 ADP + 2 Phosphate + 2 L-Glutamate + 2 H+  (cytosol)
   Genes: BTM20_RS06090 [WP_079481285.1]

25. S-adenosyl-L-methionine:precorrin-7 C15-methyltransferase (C-12-decarboxylating), EC 2.1.1.196
   Cobalt-precorrin 7 + S-Adenosyl-L-methionine => CO2 + S-Adenosyl-homocysteine + Cobalt-precorrin 8  (cytosol)
   Genes: cbiE [WP_021875427.1]

26. precorrin-6A reductase, EC 1.3.1.54
   NADPH + H+ + Cobalt-precorrin 6 <=> NADP + Cobalt-precorrin 6B  (cytosol)
   Genes: BTM20_RS06135 [WP_079481286.1]

27. cobalt-precorrin 5A acylhydrolase, EC 3.7.1.12
   H2O + Cobalt-precorrin 5 <=> Cobalt-precorrin 5B + Acetaldehyde  (cytosol)
   Genes: cbiG [WP_021875431.1]

28. S-Adenosyl-L-methionine:uroporphyrin-III C-methyltransferase, EC 4.99.1.4
   Siroheme + 2 H+ <=> Sirohydrochlorin + Fe2+  (cytosol)
   Genes: BTM20_RS04480 [WP_079481192.1]

29. L-threonine-O-3-phosphate carboxy-lyase, EC 4.1.1.81
   L-Threonine phosphate + H+ => CO2 + (R)-1-Aminopropan-2-yl phosphate  (cytosol)
   Genes: cobD [WP_021876164.1]

30. cob(I)alamin:NAD+ oxidoreductase, EC 1.16.1.4
   NAD + H+ + 2 Cbl <=> 2 Vitamin B12r + NADH  (cytosol)
   Genes: WP_021875664.1 or BTM20_RS11030 [WP_021876399.1]

31. ATP:cobinamide Cobeta-adenosyltransferase, EC 2.5.1.17
   Cobinamide + ATP + H+ => Triphosphate + Adenosyl cobinamide  (cytosol)
   Genes: BTM20_RS09855 [WP_096145336.1] or BTM20_RS11050 [WP_172000987.1]

32. ATP:cob(I)alamin Co-beta-adenosyltransferase, EC 2.5.1.17
   ATP + Cbl => Calomide + Triphosphate  (cytosol)
   Genes: BTM20_RS09855 [WP_096145336.1] or BTM20_RS11050 [WP_172000987.1]

33. Nicotinate-nucleotide:dimethylbenzimidazole phospho-D-ribosyltransferase, EC 2.4.2.21
   Dimethylbenzimidazole + Nicotinate ribonucleotide <=> alpha-Ribazole 5'-phosphate + H+ + Niacin  (cytosol)
   Genes: cobT [WP_021876171.1]

34. alpha-ribazole 5-phosphate phosphatase, EC 3.1.3.73
   H2O + alpha-Ribazole 5'-phosphate => Phosphate + alpha-Ribazole  (cytosol)

35. 7(1)-hydroxychlorophyll-a:NADP+ oxidoreductase, EC 1.1.1.294
   7(1)-Hydroxychlorophyll a + NADP => Chlorophyll b + NADPH + H+  (cytosol)

Subsystem: Porphyrin and chlorophyll metabolism